Miscellaneous in Escherichia coli KTE237
Subsystem of AGORA2 Escherichia coli KTE237, a genome-scale metabolic model of Escherichia coli KTE237, version 2.01. It holds 16 reactions and 31 genes.

- ADP + beta-L-Aldose 1-phosphate ⇌ ADP-aldose + hydrogenphosphate in the cytosol. ADP:alpha-D-aldose-1-phosphate adenylyltransferase, encoded by WP_001551550.1.
- Amide + Water ⇌ R total + Ammonium in the cytosol. Amide hydrolase, encoded by WP_001550389.1 or A199_RS01645.
- 2,3-bisphosphonato-D-glycerate(5-) + ATP + proton ⇌ ADP + Cyclic 2,3-bisphospho-D-glycerate + hydrogenphosphate in the cytosol. cyclic 2,3-diphosphoglycerate synthase, encoded by WP_001219242.1 or A199_RS08620.
- L-arginine + Glyceraldehyde 3-phosphate ⇌ proton + L-N2-(2-Carboxyethyl)arginine + hydrogenphosphate in the cytosol. D-Glyceraldehyde 3-phosphate phosphatase, encoded by A199_RS05865 or WP_000357259.1.
- Carbon dioxide + Water ⇌ proton + Bicarbonate in the cytosol. Carboxylic Acid Dissociation (EC 4.2.1.1), encoded by A199_RS22055 or WP_000651599.1 or A199_RS23095 or WP_000658642.1.
- Peptidylproline-(Omega=0) ⇌ Peptidylproline-(Omega=180) in the cytosol. Peptidylproline Cis-Trans-Isomerase (EC 5.2.1.8), encoded by WP_000861334.1.
- N-Substituted-Aminoacyl-tRNA + Water → N-Substituted-Amino-Acid + tRNA in the cytosol. Aminoacyl-tRNA Aminoacylhydrolase (EC 3.1.1.29), encoded by A199_RS02395.
- Peptide-2-[3-Carboxy-3-(Methylammonio)Propyl]-L-Histidine + S-Adenosyl-L-homocysteine + proton ⇌ Peptide-2-(3-Carboxy-3-Aminopropyl)-L-Histidine + S-Adenosyl-L-methionine in the cytosol. S-Adenosyl-L-Methionine:2- (3-Carboxy-3-Aminopropyl)-L-Histidine Methyltransferase (EC 2.1.1.98), encoded by WP_000068690.1.
- 2-Hydroxymethylnaphthalene + Nicotinamide adenine dinucleotide ⇌ 2-Naphthaldehyde + proton + Nicotinamide adenine dinucleotide - reduced in the cytosol. alcohol:NAD+ oxidoreductase, encoded by A199_RS16825 or A199_RS00055 or WP_001519241.1 or A199_RS03930 or WP_001058802.1 or WP_001288713.1 or WP_000645196.1 or WP_001362455.1 or A199_RS22120 or A199_RS15505.
- 1-Hydroxymethylnaphthalene + Nicotinamide adenine dinucleotide ⇌ 1-Naphthaldehyde + proton + Nicotinamide adenine dinucleotide - reduced in the cytosol. alcohol:NAD+ oxidoreductase, encoded by WP_001519241.1 or A199_RS00055 or A199_RS16825 or WP_001288713.1 or WP_000645196.1 or WP_001362455.1 or A199_RS22120 or A199_RS15505 or A199_RS03930 or WP_001058802.1.
- Water + Phosphate monoester ⇌ proton + alcohol + hydrogenphosphate in the cytosol. Orthophosphoric-monoester phosphohydrolase (alkaline optimum), encoded by WP_000114258.1.
- Nicotinamide adenine dinucleotide + Peptide diphthamide ⇌ proton + Nicotinamide + Peptide N-(ADP-D-ribosyl)diphthamide in the cytosol. NAD+:peptide-diphthamide N-(ADP-D-ribosyl)transferase, encoded by A199_RS23825 or WP_000477829.1.
- Primary alcohol + Nicotinamide adenine dinucleotide ⇌ Aldehyde + proton + Nicotinamide adenine dinucleotide - reduced in the cytosol. primary_alcohol:NAD+ oxidoreductase, encoded by A199_RS16825 or A199_RS00055 or WP_001519241.1 or WP_001058802.1 or A199_RS03930 or WP_001362455.1 or A199_RS15505 or A199_RS22120 or WP_001288713.1 or WP_000645196.1.
- [Acetyl-CoA carboxylase] phosphate + Water ⇌ [Acetyl-CoA carboxylase] + proton + hydrogenphosphate in the cytosol. [Acetyl-CoA carboxylase] phosphate phosphohydrolase, encoded by WP_000482901.1.
- Hydrogen peroxide + methanol → formaldehyde + 2 Water in the cytosol. Peroxidase (Multiple Substrates) (EC 1.11.1.21, 1.11.1.6, 1.11.1.7), encoded by (A199_RS14055 or A199_RS01715) or (WP_001522834.1 or A199_RS01715).
- Secondary alcohol + Nicotinamide adenine dinucleotide ⇌ proton + Ketone + Nicotinamide adenine dinucleotide - reduced in the cytosol. Secondary_alcohol:NAD+ oxidoreductase, encoded by A199_RS16825 or A199_RS00055 or WP_001519241.1 or A199_RS03930 or WP_001058802.1 or WP_000645196.1 or WP_001288713.1 or A199_RS22120 or A199_RS15505 or WP_001362455.1.

Genes: WP_001551550.1, WP_001550389.1, A199_RS01645, WP_001219242.1, A199_RS08620, A199_RS05865, WP_000357259.1, A199_RS22055, WP_000651599.1, A199_RS23095, WP_000658642.1, WP_000861334.1, A199_RS02395, WP_000068690.1, A199_RS16825, A199_RS00055, WP_001519241.1, A199_RS03930, WP_001058802.1, WP_001288713.1, WP_000645196.1, WP_001362455.1, A199_RS22120, A199_RS15505, WP_000114258.1, A199_RS23825, WP_000477829.1, WP_000482901.1, A199_RS14055, A199_RS01715, WP_001522834.1